Biosynthesis of cofactors - Bacillus sp. HBCD-sjtu
KEGG pathway bahb01240
Organism: Bacillus sp. HBCD-sjtu (Prokaryotes > Bacteria > Bacilli > Bacillus)
Genes are placed on KEGG's reference pathway by orthology. The organism may not use every step.
Only part of this genome's gene assignments is listed here.
Class: Pathway map

## Reactions
* Uroporphyrinogen III => Precorrin 2. 2 S-Adenosyl-L-methionine + Uroporphyrinogen III <=> 2 S-Adenosyl-L-homocysteine + Precorrin 2 (R03194, EC 2.1.1.107). Catalysed by uroporphyrin-III C-methyltransferase: cobA (CU648_22080); uroporphyrinogen III methyltransferase / synthase: cobA (CU648_25510).
* (1R,6R)-6-Hydroxy-2-succinylcyclohexa-2,4-diene-1-carboxylate => 2-Succinylbenzoate. 2-Succinylbenzoate + H2O <=> (1R,6R)-6-Hydroxy-2-succinylcyclohexa-2,4-diene-1-carboxylate (R04031, EC 4.2.1.113). Catalysed by o-succinylbenzoate synthase: menC (CU648_11010).
* 2-Succinylbenzoate => 2-Succinylbenzoyl-CoA. ATP + 2-Succinylbenzoate + CoA <=> AMP + Diphosphate + 2-Succinylbenzoyl-CoA (R04030, EC 6.2.1.26). Catalysed by o-succinylbenzoate---CoA ligase: menE (CU648_11015).
* Hydroxymethylbilane => Uroporphyrinogen III. Hydroxymethylbilane <=> Uroporphyrinogen III + H2O (R03165, EC 4.2.1.75). Catalysed by uroporphyrinogen III methyltransferase / synthase: cobA.
* Malonyl-[acyl-carrier protein] => Malonyl-[acp] methyl ester. S-Adenosyl-L-methionine + Malonyl-[acyl-carrier protein] <=> S-Adenosyl-L-homocysteine + Malonyl-[acp] methyl ester (R09543, EC 2.1.1.197). Catalysed by malonyl-CoA O-methyltransferase: bioC (CU648_06990).
* Malonyl-[acp] methyl ester => 3-Ketoglutaryl-[acp] methyl ester. Malonyl-[acp] methyl ester + Malonyl-[acyl-carrier protein] <=> 3-Ketoglutaryl-[acp] methyl ester + CO2 + Acyl-carrier protein (R10115, EC 2.3.1.179). Catalysed by 3-oxoacyl-[acyl-carrier-protein] synthase II: fabF (CU648_20775).
* Glutaryl-[acp] methyl ester => 3-Ketopimeloyl-[acp] methyl ester. Glutaryl-[acp] methyl ester + Malonyl-[acyl-carrier protein] <=> 3-Ketopimeloyl-[acp] methyl ester + CO2 + Acyl-carrier protein (R10119, EC 2.3.1.179). Catalysed by 3-oxoacyl-[acyl-carrier-protein] synthase II: fabF.
* 2,5-Diamino-6-(5-phospho-D-ribosylamino)pyrimidin-4(3H)-one => 5-Amino-6-(5'-phosphoribosylamino)uracil. 2,5-Diamino-6-(5-phospho-D-ribosylamino)pyrimidin-4(3H)-one + H2O <=> 5-Amino-6-(5'-phosphoribosylamino)uracil + Ammonia (R03459, EC 3.5.4.26). Catalysed by diaminohydroxyphosphoribosylaminopyrimidine deaminase / 5-amino-6-(5-phosphoribosylamino)uracil reductase: ribD (CU648_03195), ribD (CU648_06960).
* 5-Amino-6-(5'-phosphoribosylamino)uracil => 5-Amino-6-(5'-phospho-D-ribitylamino)uracil. 5-Amino-6-(5'-phospho-D-ribitylamino)uracil + NADP+ <=> 5-Amino-6-(5'-phosphoribosylamino)uracil + NADPH + H+ (R03458, EC 1.1.1.193). Catalysed by diaminohydroxyphosphoribosylaminopyrimidine deaminase / 5-amino-6-(5-phosphoribosylamino)uracil reductase: ribD.
* Glycine => Iminoglycine. Glycine + Oxygen <=> Iminoglycine + Hydrogen peroxide (R07463, EC 1.4.3.19). Catalysed by glycine oxidase: thiO (CU648_18455).
* 7,8-Dihydroneopterin => 6-(Hydroxymethyl)-7,8-dihydropterin. 7,8-Dihydroneopterin <=> Glycolaldehyde + 6-(Hydroxymethyl)-7,8-dihydropterin (R03504, EC 4.1.2.25). Catalysed by 7,8-dihydroneopterin aldolase/epimerase/oxygenase: folB (CU648_14765).
* 6-(Hydroxymethyl)-7,8-dihydropterin => Dihydropteroate. 6-(Hydroxymethyl)-7,8-dihydropterin + 4-Aminobenzoate <=> Dihydropteroate + H2O (R03066, EC 2.5.1.15). Catalysed by dihydropteroate synthase: folP (CU648_14760).
* 6-Hydroxymethyl-7,8-dihydropterin diphosphate => Dihydropteroate. 6-Hydroxymethyl-7,8-dihydropterin diphosphate + 4-Aminobenzoate <=> Diphosphate + Dihydropteroate (R03067, EC 2.5.1.15). Catalysed by dihydropteroate synthase: folP.
* 3-Methyl-2-oxobutanoic acid => 2-Dehydropantoate. 5,10-Methylenetetrahydrofolate + 3-Methyl-2-oxobutanoic acid + H2O <=> Tetrahydrofolate + 2-Dehydropantoate (R01226, EC 2.1.2.11). Catalysed by 3-methyl-2-oxobutanoate hydroxymethyltransferase: panB (CU648_22660).
* GTP => (8S)-3',8-Cyclo-7,8-dihydroguanosine 5'-triphosphate. GTP + S-Adenosyl-L-methionine + Reduced acceptor <=> (8S)-3',8-Cyclo-7,8-dihydroguanosine 5'-triphosphate + 5'-Deoxyadenosine + L-Methionine + Acceptor (R09394, EC 4.1.99.22). Catalysed by GTP 3',8-cyclase: moaA (CU648_04080), moaA (CU648_10310), moaA (CU648_25465).
* (8S)-3',8-Cyclo-7,8-dihydroguanosine 5'-triphosphate => Precursor Z. (8S)-3',8-Cyclo-7,8-dihydroguanosine 5'-triphosphate + H2O <=> Precursor Z + Diphosphate (R11372, EC 4.6.1.17). Catalysed by cyclic pyranopterin monophosphate synthase: moaC (CU648_10300).
* Molybdopterin => Adenylated molybdopterin. ATP + Molybdopterin <=> Diphosphate + Adenylated molybdopterin (R09726, EC 2.7.7.75). Catalysed by molybdopterin adenylyltransferase: CU648_10505.
* D-Ribose 5-phosphate + D-Glyceraldehyde 3-phosphate + L-Glutamine => Pyridoxal phosphate. D-Ribose 5-phosphate + D-Glyceraldehyde 3-phosphate + L-Glutamine <=> Pyridoxal phosphate + L-Glutamate + 3 H2O + Orthophosphate (R10089, EC 4.3.3.6). Catalysed by pyridoxal 5'-phosphate synthase pdxT subunit: pdxT (CU648_14425).
* 7,8-Dihydroneopterin 3'-triphosphate => 6-Pyruvoyltetrahydropterin. 7,8-Dihydroneopterin 3'-triphosphate <=> 6-Pyruvoyltetrahydropterin + Triphosphate (R04286, EC 4.2.3.12). Catalysed by 6-pyruvoyltetrahydropterin/6-carboxytetrahydropterin synthase: queD (CU648_21640).
* Enzyme N6-(dihydrolipoyl)lysine <=> Enzyme N6-(lipoyl)lysine. Enzyme N6-(dihydrolipoyl)lysine + NAD+ <=> Enzyme N6-(lipoyl)lysine + NADH + H+ (R07618, EC 1.8.1.4). Catalysed by dihydrolipoyl dehydrogenase: lpdA (CU648_00175), lpdA (CU648_06190), lpdA (CU648_07230).
* Pyridoxal <=> Pyridoxal phosphate. ATP + Pyridoxal <=> ADP + Pyridoxal phosphate (R00174, EC 2.7.1.35). Catalysed by pyridoxine kinase: thiD (CU648_13960).
* Pyridoxine <=> Pyridoxine phosphate. ATP + Pyridoxine <=> ADP + Pyridoxine phosphate (R01909, EC 2.7.1.35). Catalysed by pyridoxine kinase: thiD.

## Other genes on the map
* folK (CU648_14770): 2-amino-4-hydroxy-6-hydroxymethyldihydropteridine diphosphokinase [K00950; EC 2.7.6.3]

## Modules complete in this genome
* Menaquinone biosynthesis, chorismate (+ polyprenyl-PP) => menaquinol (M00116)
* Pimeloyl-ACP biosynthesis, BioC-BioH pathway, malonyl-ACP => pimeloyl-ACP (M00572)
